One subsystem of Paenibacillus_graminis_C4D1M (opencobra/cobratoolbox), a genome-scale metabolic model of Paenibacillus graminis: 15 reactions and 25 genes.

- H+ + 5-hydroxy-L-tryptophan → CO2 + serotonin(1+) in the cytosol. 5-Hydroxy-L-tryptophan decarboxy-lyase (EC 4.1.1.28), encoded by g.1267.peg.1046.
- H+ + 5-hydroxykynurenine → CO2 + 5-Hydroxykynurenamine in the cytosol. 5-Hydroxykynurenamine decarboxy-lyase (EC 4.1.1.28), encoded by g.1267.peg.1046.
- 2 Acetyl-CoA ⇌ CoA + Acetoacetyl-CoA in the cytosol. acetyl-CoA C-acetyltransferase (EC 2.3.1.9), encoded by (g.1267.peg.177 or g.1267.peg.484 or g.1267.peg.5468 or g.1267.peg.4578 or g.1267.peg.1802 or g.1267.peg.4387 or g.1267.peg.4094 or g.1267.peg.5316 or g.1267.peg.1422 or g.1267.peg.1255) or (g.1267.peg.1235 or g.1267.peg.5275 or g.1267.peg.4094 or g.1267.peg.1422 or g.1267.peg.1255 or g.1267.peg.5316 or g.1267.peg.177 or g.1267.peg.4578).
- chorismate + L-glutamine → H+ + L-glutamate(1-) + pyruvate + anthranilate in the cytosol. anthranilate synthase (EC 4.1.3.27), encoded by (g.1267.peg.5954 and g.1267.peg.5748) or g.1267.peg.3941.
- 5-Phospho-alpha-D-ribose 1-diphosphate + anthranilate → Diphosphate + N-(5-Phospho-D-ribosyl)anthranilate in the cytosol. anthranilate phosphoribosyltransferase (EC 2.4.2.18), encoded by g.1267.peg.5072.
- N-(5-Phospho-D-ribosyl)anthranilate ⇌ 1-(2-Carboxyphenylamino)-1-deoxy-D-ribulose 5-phosphate in the cytosol. phosphoribosylanthranilate isomerase (EC 5.3.1.24), encoded by g.1267.peg.763.
- H+ + 1-(2-Carboxyphenylamino)-1-deoxy-D-ribulose 5-phosphate → H2O + CO2 + C-(3-Indolyl)-glycerol 3-phosphate in the cytosol. indole-3-glycerol-phosphate synthase (EC 4.1.1.48), encoded by g.1267.peg.5015.
- L-serine + C-(3-Indolyl)-glycerol 3-phosphate → H2O + Glyceraldehyde 3-phosphate + L-tryptophan in the cytosol. tryptophan synthase (indoleglycerol phosphate) (EC 4.2.1.20), encoded by (g.1267.peg.985 and g.1267.peg.759) or g.1267.peg.5094.
- C-(3-Indolyl)-glycerol 3-phosphate ⇌ Glyceraldehyde 3-phosphate + Indole in the cytosol. (1S,2R)-1-C-(indol-3-yl)glycerol 3-phosphate, encoded by (g.1267.peg.985 and g.1267.peg.759) or g.1267.peg.5094.
- L-serine + Indole ⇌ H2O + L-tryptophan in the cytosol. Tryptophan synthase (indole), reversible, encoded by (g.1267.peg.759 and g.1267.peg.985) or g.1267.peg.5094.
- H+ + L-tryptophan → CO2 + tryptaminium in the cytosol. L-Tryptophan decarboxy-lyase (EC 4.1.1.28), encoded by g.1267.peg.1046.
- O2 + L-tryptophan → N-formyl-L-kynurenine in the cytosol. L-Tryptophan:oxygen 2,3-oxidoreductase (decyclizing) (EC 1.13.11.11, 1.13.11.52), encoded by g.1267.peg.2219 or g.1267.peg.2219.
- H2O + N-formyl-L-kynurenine → H+ + Formate + L-kynurenine in the cytosol. N-Formyl-L-kynurenine amidohydrolase (EC 3.5.1.9), encoded by g.1267.peg.2251.
- Ammonium + chorismate → H2O + H+ + pyruvate + anthranilate in the cytosol. anthranilate synthase 2 (EC 4.1.3.27), encoded by (g.1267.peg.5748 and g.1267.peg.5954) or g.1267.peg.3941.
- H2O + 3-hydroxy-L-kynurenine → L-alanine + 3-hydroxyanthranilate in the cytosol. 3-Hydroxy-L-kynurenine hydrolase (EC 3.7.1.3), encoded by g.1267.peg.2419.

Subsystem: Tryptophan metabolism